BiGGr 562_16372, a genome-scale metabolic model of Escherichia coli (genome 562.16372): subsystems with one or two reactions
The model file names no subsystems; reactions are grouped by the subsystem or pathway that their identifiers have in BiGG, VMH, KEGG or MetaCyc, so a group may be only a fragment of its pathway.

1. inorganic diphosphatase
   water + diphosphate(3-) -> hydron + 2 hydrogenphosphate  (cytosol)
   Genes: GLMKKJFH_02606 or GLMKKJFH_02386 or GLMKKJFH_04164
Subsystem: Inorganic polyphosphates metabolism

1. malate dehydrogenase, EC 1.1.1.299, 1.1.1.37
   (S)-malate(2-) + NAD(1-) <-> hydron + NADH(2-) + oxaloacetate(2-)  (cytosol)
   Genes: GLMKKJFH_03110
Subsystem: Vitamins & Cofactor Biosynthesis

1. NAD diphosphatase, EC 3.6.1.22, 3.6.1.9
   water + NAD(1-) -> adenosine 5'-monophosphate(2-) + 2 hydron + NMN(-)  (cytosol)
   Genes: GLMKKJFH_03924 or GLMKKJFH_02302
Subsystem: Nicotinate and nicotinamide metabolism

1. UDP-N-acetylglucosamine 1-carboxyvinyltransferase
   phosphonatoenolpyruvate + UDP-N-acetyl-alpha-D-glucosamine(2-) -> hydrogenphosphate + UDP-N-acetyl-3-O-(1-carboxylatovinyl)-alpha-D-glucosamine(3-)  (cytosol)
   Genes: GLMKKJFH_03068
Subsystem: Cell Wall/Membrane/Envelope Metabolism

1. 6-hydroxymethyl-dihydropterin pyrophosphokinase
   2-amino-6-(hydroxymethyl)-7,8-dihydropteridin-4-ol + ATP(4-) -> (2-amino-4-hydroxy-7,8-dihydropteridin-6-yl)methyl diphosphate(3-) + adenosine 5'-monophosphate(2-) + hydron  (cytosol)
   Genes: GLMKKJFH_00139
Subsystem: Folate biosynthesis

1. uricase, EC 1.7.3.3
   2 water + dioxygen + 7H-purine-2,6,8-triol -> 1-(5-hydroxy-2-oxo-2,3-dihydroimidazol-4-yl)urea + carbon dioxide + hydrogen peroxide  (cytosol)
Subsystem: Nucleotides and nucleic acids

1. Phosphofructokinase
   ATP(4-) + D-tagatopyranose 1-phosphate(2-) -> ADP(3-) + hydron + D-tagatofuranose 1,6-bisphosphate(4-)  (cytosol)
   Genes: GLMKKJFH_03843
Subsystem: Carbohydrate Metabolism

1. aspartate carbamoyltransferase, EC 2.1.3.2
   L-aspartate(1-) + carbamoyl phosphate(2-) -> N-carbamoyl-L-aspartate(2-) + hydron + hydrogenphosphate  (cytosol)
   Genes: (GLMKKJFH_04181 and GLMKKJFH_04182) or GLMKKJFH_04182
Subsystem: Pyrimidine metabolism

1. threonine synthase
   water + O-phosphonato-L-homoserine(2-) -> hydrogenphosphate + L-threonine zwitterion  (cytosol)
   Genes: GLMKKJFH_00003
2. histidinol-phosphatase
   water + L-histidinol phosphate(1-) -> L-histidinol(1+) + hydrogenphosphate  (cytosol)
   Genes: GLMKKJFH_01931
Subsystem: Amino Acid Metabolism

1. betaine-aldehyde dehydrogenase, EC 1.2.1.8
   betaine aldehyde + water + NAD(1-) -> glycine betaine + 2 hydron + NADH(2-)  (cytosol)
   Genes: GLMKKJFH_00274
Subsystem: Glycine, serine and threonine metabolism

1. betaine-aldehyde dehydrogenase, EC 1.2.1.8
   betaine aldehyde + water + NADP(3-) -> glycine betaine + 2 hydron + NADPH(4-)  (cytosol)
   Genes: GLMKKJFH_00274
Subsystem: Alternate Carbon and Nitrogen source, Amines and Polyamines Metabolism

1. a-galactosidase (melibiose), EC 3.2.1.20, 3.2.1.22
   water + melibiose -> alpha-D-galactose + D-glucopyranose  (cytosol)
   Genes: GLMKKJFH_04054
Subsystem: Galactose metabolism

1. phosphoribosyl-AMP cyclohydrolase, EC 3.5.4.19
   water + 1-(5-phosphonato-beta-D-ribosyl)-5'-AMP(4-) -> 1-(5-phospho-beta-D-ribosyl)-5-[(5-phospho-beta-D-ribosylamino)methylideneamino]imidazole-4-carboxamide(4-)  (cytosol)
   Genes: GLMKKJFH_01935
Subsystem: Amino acids and related molecules

1. catalase, EC 1.11.1.21, 1.11.1.6
   2 hydrogen peroxide -> 2 water + dioxygen  (cytosol)
   Genes: GLMKKJFH_01700 or GLMKKJFH_03870
Subsystem: ROS Detoxification

1. choline dehydrogenase, EC 1.1.1, 1.1.1.1
   choline + NAD(1-) -> betaine aldehyde + hydron + NADH(2-)  (cytosol)
   Genes: GLMKKJFH_00273
Subsystem: Other Amino Acid Metabolism

1. gluconokinase, EC 2.7.1.12
   ATP(4-) + D-gluconate -> 6-phosphonatooxy-D-gluconate + ADP(3-) + hydron  (cytosol)
   Genes: GLMKKJFH_03313 or GLMKKJFH_04202
2. tartronate semialdehyde reductase, EC 1.1.1, 1.1.1.60
   2-hydroxy-3-oxopropanoate + hydron + NADH(2-) <-> D-glycerate + NAD(1-)  (cytosol)
   Genes: GLMKKJFH_00469 or GLMKKJFH_03002
Subsystem: Carbohydrates and related molecules

1. Trans-aconitate methyltransferase, EC 2.1.1.144
   trans-aconitate(3-) + (S)-S-adenosyl-L-methionine -> (2E)-3-(methoxycarbonyl)pent-2-enedioate(2-) + S-adenosyl-L-homocysteine zwitterion  (cytosol)
   Genes: GLMKKJFH_01489
2. aconitate isomerase (spontaneous), EC 5.3.3.7
   trans-aconitate(3-) <-> cis-aconitate(3-)  (cytosol)
   Genes: none (spontaneous)
Subsystem: Alternate Carbon

1. ATP maintenance requirement, EC 3.6.1.15, 3.6.1.3, 3.6.1.5
   ATP(4-) + water -> ADP(3-) + hydron + hydrogenphosphate  (cytosol)
Subsystem: Biomass and maintenance functions

1. glutathione peridoxase, EC 1.11.1.9
   2 glutathionate(1-) + hydrogen peroxide -> glutathione disulfide(2-) + 2 water  (cytosol)
   Genes: GLMKKJFH_01678
Subsystem: Glutathione metabolism

1. Pyridoxine:NADP+4-oxidoreductase, EC 1.1.1.65
   NADP(3-) + pyridoxine -> hydron + NADPH(4-) + pyridoxal  (cytosol)
   Genes: GLMKKJFH_01375
Subsystem: Vitamin B6 metabolism

1. 3-oxoadipyl-CoA thiolase, EC 2.3.1.16, 2.3.1.174
   coenzyme A(4-) + 3-oxoadipyl-CoA(5-) -> acetyl-CoA(4-) + succinyl-CoA(5-)  (cytosol)
   Genes: GAP
Subsystem: Benzoate degradation